A KEGG organism pathway
Organism: Bacillus sp. SB49 (Prokaryotes > Bacteria > Bacilli > Bacillus)
Projected from a reference pathway through KEGG orthologs, so not all of it need apply to this organism.

Reactions
* di-trans,poly-cis-Undecaprenyl diphosphate => di-trans,poly-cis-Undecaprenyl phosphate. di-trans,poly-cis-Undecaprenyl diphosphate + H2O <=> di-trans,poly-cis-Undecaprenyl phosphate + Orthophosphate (R05627, EC 3.6.1.27). Catalysed by undecaprenyl-diphosphatase: M662_05815, M662_06510.
* UDP-N-acetyl-D-glucosamine + di-trans,poly-cis-Undecaprenyl phosphate => N-Acetyl-alpha-D-glucosaminyl-diphospho-ditrans,octacis-undecaprenol. UDP-N-acetyl-D-glucosamine + di-trans,poly-cis-Undecaprenyl phosphate <=> N-Acetyl-alpha-D-glucosaminyl-diphospho-ditrans,octacis-undecaprenol + UMP (R12859, EC 2.7.8.33). Catalysed by UDP-GlcNAc:undecaprenyl-phosphate/decaprenyl-phosphate GlcNAc-1-phosphate transferase: M662_14765, M662_16765.
* N-Acetyl-alpha-D-glucosaminyl-diphospho-ditrans,octacis-undecaprenol + UDP-N-acetyl-D-mannosamine => N-Acetyl-beta-D-mannosaminyl-(1->4)-N-acetyl-alpha-D-glucosaminyl-diphospho-ditrans,octacis-undecaprenol. UDP-N-acetyl-D-mannosamine + N-Acetyl-alpha-D-glucosaminyl-diphospho-ditrans,octacis-undecaprenol <=> N-Acetyl-beta-D-mannosaminyl-(1->4)-N-acetyl-alpha-D-glucosaminyl-diphospho-ditrans,octacis-undecaprenol + UDP (R06129, EC 2.4.1.187). Catalysed by N-acetylglucosaminyldiphosphoundecaprenol N-acetyl-beta-D-mannosaminyltransferase: M662_16750.
* UDP-N-acetyl-alpha-D-glucosamine => UDP-2-acetamido-4-dehydro-2,6-dideoxyglucose. UDP-N-acetyl-alpha-D-glucosamine <=> UDP-2-acetamido-4-dehydro-2,6-dideoxyglucose + H2O (R10266, EC 4.2.1.135). Catalysed by UDP-N-acetylglucosamine 4,6-dehydratase: M662_16595.
* Phosphatidylglycerol + Glc2-DAG => GroP-Glc2DAG. Phosphatidylglycerol + Glc2-DAG <=> 1,2-Diacyl-sn-glycerol + GroP-Glc2DAG (R12900, EC 2.7.8.20). Catalysed by lipoteichoic acid synthase: M662_02615, M662_11170, M662_11860, M662_18480.
* Phosphatidylglycerol + GroP-Glc2DAG => Polyglycerolphosphate lipoteichoic acid. n Phosphatidylglycerol + GroP-Glc2DAG <=> n 1,2-Diacyl-sn-glycerol + Polyglycerolphosphate lipoteichoic acid (R12901). Catalysed by lipoteichoic acid synthase: M662_02615, M662_11170, M662_11860, M662_18480.
* Phosphatidylglycerol + GroP-Gal-Glc-DAG => Polyglycerolphosphate lipoteichoic acid. n Phosphatidylglycerol + GroP-Gal-Glc-DAG <=> n 1,2-Diacyl-sn-glycerol + Polyglycerolphosphate lipoteichoic acid (R12813). Catalysed by lipoteichoic acid synthase: M662_02615, M662_11170, M662_11860, M662_18480.

Other genes on the map
* M662_05850: LCP family protein [K01005; EC 2.7.8.-]
* M662_14760: LytR family transcriptional regulator [K01005; EC 2.7.8.-]
* M662_14775: LytR family transcriptional regulator [K01005; EC 2.7.8.-]
* M662_15260: transcriptional regulator LytR [K01005; EC 2.7.8.-]
* M662_16970: transcriptional regulator LytR [K01005; EC 2.7.8.-]

The pathway described above: Teichoic acid biosynthesis - Bacillus sp. SB49
KEGG pathway basb00552
Class: Metabolism > Glycan biosynthesis and metabolism
